Edwardsiella_ictaluri_Metacyc (JunGeng/Microbiota-D3), a genome-scale metabolic model of Edwardsiella ictaluri: subsystems with one or two reactions (part 1 of 5)

1. CAI-1 synthase
   tridecane-3,4-dione + NADPH + H+ -> CAI-1 + NADP+  (system)
   Genes: WP_015871041.1
Subsystem: autoinducer CAI-1 biosynthesis

1. 2-naphthoyl-CoA reductase
   2-naphthoyl-CoA + A(H2) <-> an oxidized electron carrier + 5,6-dihydro-2-naphthoyl-CoA  (system)
   Genes: DB741_RS04815
   Evidence: PMID 23646996
2. dihydro-2-naphthoyl-CoA reductase
   5,6-dihydro-2-naphthoyl-CoA + A(H2) -> an oxidized electron carrier + 5,6,7,8-tetrahydro-2-naphthoyl-CoA  (system)
   Genes: DB741_RS04810
   Evidence: PMID 23646996
Subsystem: naphthalene degradation (anaerobic)

1. glycerol-3-phosphate-O-acyltransferase;acyl-CoA:sn-glycerol-3-phosphate 1-O-acyltransferase;glycerol-3-phosphate O-acyltransferase;glycerol-3-phosphate acyltransferase, EC 2.3.1.15
   ACYL-COA + sn-glycerol 3-phosphate -> ACYL-SN-GLYCEROL-3P + CoA  (system)
   Genes: plsB
2. lysophosphatidate acyltransferase;acyl-CoA:1-acyl-sn-glycerol-3-phosphate 2-O-acyltransferase;1-acyl-sn-glycerol-3-phosphate acyltransferase gamma;1-acyl-sn-glycerol-3-phosphate acyltransferase epsilon;1-acyl-sn-glycerol-3-phosphate acyl transferase;1-acyl-sn-glycerol-3-phosphate acyltransferase delta;1-acyl-sn-glycerol-3-phosphate acyltransferase beta;1-acyl-sn-glycero-3-phosphate acyltransferase, EC 2.3.1.51
   ACYL-COA + ACYL-SN-GLYCEROL-3P -> CoA + 1-acyl-2-hexadecenoyl-sn-glycero-3-phosphate  (system)
   Genes: DB741_RS00930
Subsystem: diacylglycerol and triacylglycerol biosynthesis

1. L-cysteine desulfhydrase;L-cysteine desulfidase, EC 4.4.1.1, 4.4.1.28
   L-cysteine + H2O -> ammonium + hydrogen sulfide + pyruvate  (system)
   Genes: cysK or metC or DB741_RS14150
Subsystem: hydrogen sulfide biosynthesis II (mammalian)

1. phosphohexose isomerase;phosphoglucose isomerase;glucose-6-phosphate isomerase;Glucose-6-phosphate isomerase;glucose 6-phosphate isomerase, EC 5.3.1.9
   D-glucose-6-phosphate <-> beta-D-fructofuranose 6-phosphate  (system)
   Genes: pgi
2. glutamine:fructose-6-phosphate amidotransferase;D-glucosamine-6-phosphate synthase;glutaminemdashfructose-6-phosphate transaminase;glucosamine:fructose-6-phosphate aminotransferase;L-glutaminemdashD-fructose-6-phosphate aminotransferase;glucosamine-fructose-6-phosphate aminotransferase, EC 2.6.1.16
   beta-D-fructofuranose 6-phosphate + L-glutamine <-> D-Glucosamine phosphate + L-glutamate  (system)
   Genes: glmS
Subsystem: UDP-N-acetyl-D-galactosamine biosynthesis III

1. glutamine:fructose-6-phosphate amidotransferase;D-glucosamine-6-phosphate synthase;glutaminemdashfructose-6-phosphate transaminase;glucosamine:fructose-6-phosphate aminotransferase;L-glutaminemdashD-fructose-6-phosphate aminotransferase;glucosamine-fructose-6-phosphate aminotransferase, EC 2.6.1.16
   beta-D-fructofuranose 6-phosphate + L-glutamine <-> D-Glucosamine phosphate + L-glutamate  (system)
   Genes: glmS
2. phosphoglucosamine mutase, EC 5.4.2.10
   D-Glucosamine phosphate <-> alpha-D-glucosamine 1-phosphate  (system)
   Genes: glmM
Subsystem: CMP-legionaminate biosynthesis I

1. L-arabitol dehydrogenase;L-arabinitol 4-dehydrogenase, EC 1.1.1.12
   L-arabinitol + NAD+ <-> L-xylulose + NADH + H+  (system)
   Genes: DB741_RS05605
Subsystem: L-arabinose degradation II

1. 2-oxoglutarate reductase;2-oxoglutarate reductase ((R)-2-hydroxyglutarate-forming), EC 1.1.1.399
   NAD+ + (R)-2-hydroxyglutarate <-> 2-oxoglutarate + NADH + H+  (system)
   Genes: serA
2. acetyl-CoA C-acetyltransferase;acetoacetyl-CoA thiolase;acetyl-CoA acetyltransferase;acetoacetyl-CoA beta-ketothiolase, EC 2.3.1.9
   2 acetyl-CoA <-> acetoacetyl-CoA + CoA  (system)
   Genes: DB741_RS10040
Subsystem: L-glutamate degradation V (via hydroxyglutarate)

1. phosphogluconate dehydratase, EC 4.2.1.12
   D-gluconate 6-phosphate -> 2-dehydro-3-deoxy-D-gluconate 6-phosphate + H2O  (system)
   Genes: edd
2. 2-dehydro-3-deoxy-D-gluconate-6-phosphate aldolase;2-keto-3-deoxygluconate 6-phosphate aldolase;2-dehydro-3-deoxy-phosphogluconate aldolase;2-dehydro-3-deoxy-D-gluconate-6-phosphate D-glyceraldehyde-3-phosphate-lyase (pyruvate-forming), EC 4.1.2.55, 4.1.2.14
   2-dehydro-3-deoxy-D-gluconate 6-phosphate -> D-glyceraldehyde 3-phosphate + pyruvate  (system)
   Genes: DB741_RS07325
Subsystem: Entner-Doudoroff shunt

1. 2-dehydro-3-deoxy-D-gluconate-6-phosphate aldolase;2-keto-3-deoxygluconate 6-phosphate aldolase;2-dehydro-3-deoxy-phosphogluconate aldolase;2-dehydro-3-deoxy-D-gluconate-6-phosphate D-glyceraldehyde-3-phosphate-lyase (pyruvate-forming), EC 4.1.2.55, 4.1.2.14
   2-dehydro-3-deoxy-D-gluconate 6-phosphate -> D-glyceraldehyde 3-phosphate + pyruvate  (system)
   Genes: DB741_RS07325
Subsystem: D-glucosaminate degradation

1. lipid IVA (2-6) 3-deoxy-D-manno-octulosonic acid transferase, EC 2.4.99.12
   CMP-3-deoxy-beta-D-manno-octulosonate + lipid IVA -> CMP + alpha-Kdo-(2rarr6)-lipid IVA + H+  (system)
   Genes: waaA
2. (KDO)-lipid IVA (2-4) 3-deoxy-D-manno-octulosonic acid transferase;KDO transferase, EC 2.4.99.13
   CMP-3-deoxy-beta-D-manno-octulosonate + alpha-Kdo-(2rarr6)-lipid IVA -> CMP + alpha-Kdo-(2->4)-alpha-Kdo-(2->6)-lipid IVA + H+  (system)
   Genes: waaA
Subsystem: Kdo transfer to lipid IVA I

1. lipid IVA (2-6) 3-deoxy-D-manno-octulosonic acid transferase, EC 2.4.99.12
   CMP-3-deoxy-beta-D-manno-octulosonate + lipid IVA -> CMP + alpha-Kdo-(2rarr6)-lipid IVA + H+  (system)
   Genes: waaA
Subsystem: Kdo transfer to lipid IVA II

1. isochorismate synthase;vibriobactin-specific isochorismate synthase, EC 5.4.4.2
   chorismate <-> isochorismate  (system)
   Genes: menF
Subsystem: salicylate biosynthesis I

1. isochorismate synthase;vibriobactin-specific isochorismate synthase, EC 5.4.4.2
   chorismate <-> isochorismate  (system)
   Genes: menF
Subsystem: 2,3-dihydroxybenzoate biosynthesis

1. inorganic pyrophosphatase;inorganic diphosphatase;diphosphate phosphatase, EC 3.6.1.1
   diphosphate + H2O -> H+ + 2 phosphate  (system)
   Genes: ppa or phoA
2. adenine phosphoribosyltransferase, EC 2.4.2.7
   adenine + 5-phospho-alpha-D-ribose 1-diphosphate -> AMP + diphosphate  (system)
   Genes: apt
Subsystem: glyphosate degradation III

1. inorganic pyrophosphatase;inorganic diphosphatase;diphosphate phosphatase, EC 3.6.1.1
   diphosphate + H2O -> H+ + 2 phosphate  (system)
   Genes: ppa or phoA
2. adenine phosphoribosyltransferase, EC 2.4.2.7
   adenine + 5-phospho-alpha-D-ribose 1-diphosphate -> AMP + diphosphate  (system)
   Genes: apt
Subsystem: (aminomethyl)phosphonate degradation

1. cysteine desulfurase;L-cysteine desulfurase, EC 2.8.1.7
   L-cysteine + -Cys- -> L-alanine + 3-disulfanylalanine residue  (system)
   Genes: DB741_RS14640
Subsystem: [2Fe-2S] iron-sulfur cluster biosynthesis

1. hydroxymethylglutaryl-CoA lyase, EC 4.1.3.4
   (S)-3-hydroxy-3-methylglutaryl-CoA -> acetoacetate + acetyl-CoA  (system)
   Genes: DB741_RS06285 or WP_050977401.1
Subsystem: mevalonate degradation

1. hydroxymethylglutaryl-CoA lyase, EC 4.1.3.4
   (S)-3-hydroxy-3-methylglutaryl-CoA -> acetoacetate + acetyl-CoA  (system)
   Genes: DB741_RS06285 or WP_050977401.1
2. L-leucine:2-oxoglutarate aminotransferase;leucine aminotransferase;leucine transaminase, EC 2.6.1.6, 2.6.1.42
   2-oxoglutarate + L-leucine <-> 4-methyl-2-oxopentanoate + L-glutamate  (system)
   Genes: DB741_RS00325 or DB741_RS16300
Subsystem: L-leucine degradation I

1. hydroxymethylglutaryl-CoA lyase, EC 4.1.3.4
   (S)-3-hydroxy-3-methylglutaryl-CoA -> acetoacetate + acetyl-CoA  (system)
   Genes: DB741_RS06285 or WP_050977401.1
2. acetyl-CoA C-acetyltransferase;acetoacetyl-CoA thiolase;acetyl-CoA acetyltransferase;acetoacetyl-CoA beta-ketothiolase, EC 2.3.1.9
   2 acetyl-CoA <-> acetoacetyl-CoA + CoA  (system)
   Genes: DB741_RS10040
Subsystem: ketogenesis

1. homoserine kinase, EC 2.7.1.39
   ATP + L-homoserine -> ADP + O-phospho-L-homoserine + H+  (system)
   Genes: thrB
2. threonine synthase, EC 4.2.3.1
   O-phospho-L-homoserine + H2O -> phosphate + L-threonine  (system)
   Genes: thrC
Subsystem: L-threonine biosynthesis

1. cob(I)alamin-dependent methionine synthase, EC 2.1.1.13
   5-METHYL-THF-GLU-N + L-homocysteine -> L-methionine + H4PteGlun  (system)
   Genes: metH
2. cobalamin-independent homocysteine transmethylase;cobalamin-independent methionine synthase;5-methyltetrahydropteroyltriglutamate:homocysteine S-methyltransferase;homocysteine methyltransferase, EC 2.1.1.14
   5-methyltetrahydropteroyl tri-L-glutamate + L-homocysteine <-> tetrahydropteroyl tri-L-glutamate + L-methionine  (system)
   Genes: metE
Subsystem: L-methionine biosynthesis III

1. cob(I)alamin-dependent methionine synthase, EC 2.1.1.13
   5-METHYL-THF-GLU-N + L-homocysteine -> L-methionine + H4PteGlun  (system)
   Genes: metH
Subsystem: L-methionine salvage from L-homocysteine

1. cobalamin-independent homocysteine transmethylase;cobalamin-independent methionine synthase;5-methyltetrahydropteroyltriglutamate:homocysteine S-methyltransferase;homocysteine methyltransferase, EC 2.1.1.14
   5-methyltetrahydropteroyl tri-L-glutamate + L-homocysteine <-> tetrahydropteroyl tri-L-glutamate + L-methionine  (system)
   Genes: metE
2. methionine adenosyltransferase;S-adenosylmethionine synthetase;S-adenosylmethionine synthase, EC 2.5.1.6
   ATP + L-methionine + H2O -> diphosphate + phosphate + S-Adenosyl-L-methionine  (system)
   Genes: metK
Subsystem: S-adenosyl-L-methionine cycle II

1. xanthine:NAD+ oxidoreductase;xanthine dehydrogenase, EC 1.17.1.4
   NAD+ + H2O + xanthine <-> NADH + H+ + urate  (system)
   Genes: xdhC or xdhB or xdhA
Subsystem: theophylline degradation

1. xanthine:NAD+ oxidoreductase;xanthine dehydrogenase, EC 1.17.1.4
   NAD+ + H2O + xanthine <-> NADH + H+ + urate  (system)
   Genes: xdhC or xdhB or xdhA
Subsystem: caffeine degradation III (bacteria, via demethylation)

1. xanthine:NAD+ oxidoreductase;xanthine dehydrogenase, EC 1.17.1.4
   NAD+ + H2O + xanthine <-> NADH + H+ + urate  (system)
   Genes: xdhC or xdhB or xdhA
2. guanosine-5'-phosphate phosphohydrolase;GMP 5'-nucleotidase;5'-GMP-nucleotidase, EC 3.1.3.5
   GMP + H2O -> guanosine + phosphate  (system)
   Genes: yrfG
Subsystem: guanosine nucleotides degradation I

1. heme o synthase;heme O synthase, EC 2.5.1.141
   (2E,6E)-farnesyl diphosphate + ferroheme b + H2O -> ferroheme o + diphosphate  (system)
   Genes: cyoE
Subsystem: heme a biosynthesis

1. 2-amino-4-hydroxy-6-hydroxymethyldihydropteridine pyrophosphokinase;ATP:2-amino-4-hydroxy-6-hydroxymethyl-7,8-dihydropteridine 6-diphosphotransferase;2-amino-4-hydroxy-6-hydroxymethyldihydropteridine diphosphokinase;6-hydroxymethyl-7,8-dihydropterin pyrophosphokinase, EC 2.7.6.3
   6-(hydroxymethyl)-7,8-dihydropterin + ATP -> AMP + (7,8-dihydropterin-6-yl)methyl diphosphate + H+  (system)
   Genes: folK
Subsystem: 6-hydroxymethyl-dihydropterin diphosphate biosynthesis V (Pyrococcus)

1. 2-amino-4-hydroxy-6-hydroxymethyldihydropteridine pyrophosphokinase;ATP:2-amino-4-hydroxy-6-hydroxymethyl-7,8-dihydropteridine 6-diphosphotransferase;2-amino-4-hydroxy-6-hydroxymethyldihydropteridine diphosphokinase;6-hydroxymethyl-7,8-dihydropterin pyrophosphokinase, EC 2.7.6.3
   6-(hydroxymethyl)-7,8-dihydropterin + ATP -> AMP + (7,8-dihydropterin-6-yl)methyl diphosphate + H+  (system)
   Genes: folK
2. GTP cyclohydrolase;GTP cyclohydrolase I, EC 3.5.4.16
   GTP + H2O -> 7,8-dihydroneopterin 3'-triphosphate + formate + H+  (system)
   Genes: folE
Subsystem: 6-hydroxymethyl-dihydropterin diphosphate biosynthesis IV (Plasmodium)

1. dihydroneopterin aldolase;7,8-dihydroneopterin aldolase, EC 4.1.2.25
   7,8-dihydroneopterin -> 6-(hydroxymethyl)-7,8-dihydropterin + glycolaldehyde  (system)
   Genes: folB
2. 2-amino-4-hydroxy-6-hydroxymethyldihydropteridine pyrophosphokinase;ATP:2-amino-4-hydroxy-6-hydroxymethyl-7,8-dihydropteridine 6-diphosphotransferase;2-amino-4-hydroxy-6-hydroxymethyldihydropteridine diphosphokinase;6-hydroxymethyl-7,8-dihydropterin pyrophosphokinase, EC 2.7.6.3
   6-(hydroxymethyl)-7,8-dihydropterin + ATP -> AMP + (7,8-dihydropterin-6-yl)methyl diphosphate + H+  (system)
   Genes: folK
Subsystem: 6-hydroxymethyl-dihydropterin diphosphate biosynthesis II (Methanocaldococcus)

1. dihydroneopterin aldolase;7,8-dihydroneopterin aldolase, EC 4.1.2.25
   7,8-dihydroneopterin -> 6-(hydroxymethyl)-7,8-dihydropterin + glycolaldehyde  (system)
   Genes: folB
2. chorismate lyase, EC 4.1.3.40
   chorismate -> 4-Hydroxybenzoate + pyruvate  (system)
   Genes: WP_081167291.1
Subsystem: tetrahydromethanopterin biosynthesis

1. 7-O-acetyl-N-acetylneuraminate synthase
   4-O-acetyl-N-acetylmannosamine + phosphoenolpyruvate + H2O -> N-acetyl-7-O-acetylneuraminate + phosphate  (system)
   Genes: neuB
   Evidence: PMID 23481098
Subsystem: CMP-N-acetyl-7-O-acetylneuraminate biosynthesis

1. guanosine phosphorylase, EC 2.4.2.15, 2.4.2.1
   guanosine + phosphate <-> guanine + alpha-D-ribose-1-phosphate  (system)
   Genes: deoD or ppnP
2. guanine phosphoribosyltransferase, EC 2.4.2.8
   guanine + 5-phospho-alpha-D-ribose 1-diphosphate -> GMP + diphosphate  (system)
   Genes: hpt or gpt
Subsystem: guanine and guanosine salvage

1. guanine phosphoribosyltransferase, EC 2.4.2.8
   guanine + 5-phospho-alpha-D-ribose 1-diphosphate -> GMP + diphosphate  (system)
   Genes: hpt or gpt
Subsystem: guanine and guanosine salvage II

1. GTP cyclohydrolase;GTP cyclohydrolase I, EC 3.5.4.16
   GTP + H2O -> 7,8-dihydroneopterin 3'-triphosphate + formate + H+  (system)
   Genes: folE
Subsystem: drosopterin and aurodrosopterin biosynthesis

1. GTP cyclohydrolase;GTP cyclohydrolase I, EC 3.5.4.16
   GTP + H2O -> 7,8-dihydroneopterin 3'-triphosphate + formate + H+  (system)
   Genes: folE
Subsystem: threo-tetrahydrobiopterin biosynthesis

1. GTP cyclohydrolase;GTP cyclohydrolase I, EC 3.5.4.16
   GTP + H2O -> 7,8-dihydroneopterin 3'-triphosphate + formate + H+  (system)
   Genes: folE
Subsystem: erythro-tetrahydrobiopterin biosynthesis II

1. GTP cyclohydrolase;GTP cyclohydrolase I, EC 3.5.4.16
   GTP + H2O -> 7,8-dihydroneopterin 3'-triphosphate + formate + H+  (system)
   Genes: folE
Subsystem: erythro-tetrahydrobiopterin biosynthesis I

1. glutathionylspermidine synthetase, EC 6.3.1.9, 6.3.1.8
   ATP + glutathione + spermidine -> ADP + glutathionylspermidine + H+ + phosphate  (system)
   Genes: DB741_RS01320 or gss
Subsystem: glutathionylspermidine biosynthesis

1. 5-carboxymethylaminomethyluridineuridine-[tRNA] synthase;5-carboxymethylaminomethyluridine-tRNA synthase
   an oxidized electron carrier + glycine + GTP + (-)CH2H4folate + H2O + a tRNA uridine34 -> DIHYDROFOLATE-GLU-N + A(H2) + GDP + 2 H+ + phosphate + 5-carbo-me-ami-me-ur-34-tRNALeu  (system)
   Genes: mnmG
2. cysteine desulfurase;L-cysteine:[protein cysteine] sulfurtransferase
   L-cysteine + -Cys- -> L-alanine + C15812  (system)
   Genes: DB741_RS14640
Subsystem: tRNA-uridine 2-thiolation (yeast mitochondria)

1. carboxy-S-adenosyl-L-methionine synthase
   prephenate + S-Adenosyl-L-methionine -> S-adenosyl-S-carboxymethyl-L-homocystein + 3-phenyl-2-oxopropanoate + H2O  (system)
   Genes: cmoA
2. tRNA U34 carboxymethyltransferase
   5-HYDROXYU34-TRNA + S-adenosyl-S-carboxymethyl-L-homocystein -> 5-oxyacetylU34-tRNA + S-adenosyl-L-homocysteine + H+  (system)
   Genes: cmoB
Subsystem: 5-(carboxymethoxy)uridine biosynthesis

1. geranyl pyrophosphate synthase;dimethylallyltransferase;geranylpyrophosphate synthase;geranyl diphosphate synthase;dimethylallyltranstransferase, EC 2.5.1.1
   dimethylallyl diphosphate + isopentenyl diphosphate -> geranyl diphosphate + diphosphate  (system)
   Genes: ispA
Subsystem: ipsdienol biosynthesis

1. geranyl pyrophosphate synthase;dimethylallyltransferase;geranylpyrophosphate synthase;geranyl diphosphate synthase;dimethylallyltranstransferase, EC 2.5.1.1
   dimethylallyl diphosphate + isopentenyl diphosphate -> geranyl diphosphate + diphosphate  (system)
   Genes: ispA
Subsystem: mono-trans, poly-cis decaprenyl phosphate biosynthesis

1. geranyl pyrophosphate synthase;dimethylallyltransferase;geranylpyrophosphate synthase;geranyl diphosphate synthase;dimethylallyltranstransferase, EC 2.5.1.1
   dimethylallyl diphosphate + isopentenyl diphosphate -> geranyl diphosphate + diphosphate  (system)
   Genes: ispA
Subsystem: (3R)-linalool biosynthesis

1. geranyl pyrophosphate synthase;dimethylallyltransferase;geranylpyrophosphate synthase;geranyl diphosphate synthase;dimethylallyltranstransferase, EC 2.5.1.1
   dimethylallyl diphosphate + isopentenyl diphosphate -> geranyl diphosphate + diphosphate  (system)
   Genes: ispA
2. farnesyl diphosphate synthase;omega,E,E-farnesyl diphosphate synthase;farnesyl pyrophosphate synthase, EC 2.5.1.10
   isopentenyl diphosphate + geranyl diphosphate -> (2E,6E)-farnesyl diphosphate + diphosphate  (system)
   Genes: ispA
Subsystem: stellatic acid biosynthesis

1. geranyl pyrophosphate synthase;dimethylallyltransferase;geranylpyrophosphate synthase;geranyl diphosphate synthase;dimethylallyltranstransferase, EC 2.5.1.1
   dimethylallyl diphosphate + isopentenyl diphosphate -> geranyl diphosphate + diphosphate  (system)
   Genes: ispA
2. farnesyl diphosphate synthase;omega,E,E-farnesyl diphosphate synthase;farnesyl pyrophosphate synthase, EC 2.5.1.10
   isopentenyl diphosphate + geranyl diphosphate -> (2E,6E)-farnesyl diphosphate + diphosphate  (system)
   Genes: ispA
Subsystem: trans, trans-farnesyl diphosphate biosynthesis

1. geranyl pyrophosphate synthase;dimethylallyltransferase;geranylpyrophosphate synthase;geranyl diphosphate synthase;dimethylallyltranstransferase, EC 2.5.1.1
   dimethylallyl diphosphate + isopentenyl diphosphate -> geranyl diphosphate + diphosphate  (system)
   Genes: ispA
2. farnesyl diphosphate synthase;omega,E,E-farnesyl diphosphate synthase;farnesyl pyrophosphate synthase, EC 2.5.1.10
   isopentenyl diphosphate + geranyl diphosphate -> (2E,6E)-farnesyl diphosphate + diphosphate  (system)
   Genes: ispA
Subsystem: all-trans-farnesol biosynthesis

1. geranyl pyrophosphate synthase;dimethylallyltransferase;geranylpyrophosphate synthase;geranyl diphosphate synthase;dimethylallyltranstransferase, EC 2.5.1.1
   dimethylallyl diphosphate + isopentenyl diphosphate -> geranyl diphosphate + diphosphate  (system)
   Genes: ispA
Subsystem: viridicatumtoxin biosynthesis

1. geranyl pyrophosphate synthase;dimethylallyltransferase;geranylpyrophosphate synthase;geranyl diphosphate synthase;dimethylallyltranstransferase, EC 2.5.1.1
   dimethylallyl diphosphate + isopentenyl diphosphate -> geranyl diphosphate + diphosphate  (system)
   Genes: ispA
2. farnesyl diphosphate synthase;omega,E,E-farnesyl diphosphate synthase;farnesyl pyrophosphate synthase, EC 2.5.1.10
   isopentenyl diphosphate + geranyl diphosphate -> (2E,6E)-farnesyl diphosphate + diphosphate  (system)
   Genes: ispA
Subsystem: bisabolene biosynthesis (engineered)

1. geranyl pyrophosphate synthase;dimethylallyltransferase;geranylpyrophosphate synthase;geranyl diphosphate synthase;dimethylallyltranstransferase, EC 2.5.1.1
   dimethylallyl diphosphate + isopentenyl diphosphate -> geranyl diphosphate + diphosphate  (system)
   Genes: ispA
Subsystem: linalool biosynthesis I

1. geranyl pyrophosphate synthase;dimethylallyltransferase;geranylpyrophosphate synthase;geranyl diphosphate synthase;dimethylallyltranstransferase, EC 2.5.1.1
   dimethylallyl diphosphate + isopentenyl diphosphate -> geranyl diphosphate + diphosphate  (system)
   Genes: ispA
Subsystem: (3S)-linalool biosynthesis

1. geranyl pyrophosphate synthase;dimethylallyltransferase;geranylpyrophosphate synthase;geranyl diphosphate synthase;dimethylallyltranstransferase, EC 2.5.1.1
   dimethylallyl diphosphate + isopentenyl diphosphate -> geranyl diphosphate + diphosphate  (system)
   Genes: ispA
Subsystem: geranyl diphosphate biosynthesis

1. 2-keto-L-gulonate reductase
   2-keto-L-gulonate + NADPH + H+ -> L-idonate + NADP+  (system)
   Genes: DB741_RS11635
   Evidence: PMID 10427017
Subsystem: L-ascorbate degradation IV

1. 2,5-didehydrogluconate reductase (2-keto-L-gulonate forming);2,5-diketo-D-gluconate reductase, EC 1.1.1.346
   2,5-didehydro-D-gluconate + NADPH + H+ -> 2-keto-L-gulonate + NADP+  (system)
   Genes: dkgA
   Evidence: PMID 3597405, 10427017, 9618487
Subsystem: L-ascorbate biosynthesis VI (engineered pathway)

1. proline dehydrogenase, EC 1.5.5.2
   L-proline + UQ -> (S)-1-pyrroline-5-carboxylate + H+ + UQH2  (system)
   Genes: putA
2. ubiquinol oxidase (H+-transporting)
   oxygen + 2 UQH2 -> 2 UQ + 2 H2O  (system)
   Genes: DB741_RS10085 or DB741_RS10090 or cyoB or cyoA
Subsystem: proline to cytochrome bo oxidase electron transfer

1. serine hydroxymethyltransferase;5,10-methylenetetrahydrofolate:glycine hydroxymethyltransferase, EC 2.1.2.1
   L-serine + H4PteGlun <-> glycine + (-)CH2H4folate + H2O  (system)
   Genes: glyA
2. formate--tetrahydrofolate ligase;formate:tetrahydrofolate ligase;formyltetrahydrofolate synthetase;formate:tetrahydropteroylpolyglutamate ligase;formate-tetrahydrofolate ligase, EC 6.3.4.3
   ATP + formate + H4PteGlun <-> ADP + FORMYL-THF-GLU-N + phosphate  (system)
   Genes: DB741_RS09450
Subsystem: folate polyglutamylation

1. serine hydroxymethyltransferase;5,10-methylenetetrahydrofolate:glycine hydroxymethyltransferase, EC 2.1.2.1
   L-serine + H4PteGlun <-> glycine + (-)CH2H4folate + H2O  (system)
   Genes: glyA
Subsystem: glycine betaine degradation II (mammalian)

1. serine hydroxymethyltransferase;5,10-methylenetetrahydrofolate:glycine hydroxymethyltransferase, EC 2.1.2.1
   L-serine + H4PteGlun <-> glycine + (-)CH2H4folate + H2O  (system)
   Genes: glyA
Subsystem: glycine biosynthesis I

1. serine hydroxymethyltransferase;5,10-methylenetetrahydrofolate:glycine hydroxymethyltransferase, EC 2.1.2.1
   L-serine + H4PteGlun <-> glycine + (-)CH2H4folate + H2O  (system)
   Genes: glyA
2. 2-iminopropanoate deaminase, EC 3.5.99.10
   2-iminopropanoate + H2O -> ammonium + pyruvate  (system)
   Genes: ridA
Subsystem: glycine betaine degradation I

1. glycerophosphodiester phosphodiesterase;glycerophosphodiesterase;glycerophosphoryl diester phosphodiesterase;phosphatidylglycerol phospholipase C, EC 3.1.4.46
   Glycerophosphodiesters + H2O -> Alcohols + sn-glycerol 3-phosphate + H+  (system)
   Genes: glpQ or ugpQ
Subsystem: glycerophosphodiester degradation

1. alanylglutamate dipeptidase, EC 3.4.13.18
   L-alanyl-L-glutamate + H2O -> L-glutamate + L-alanine  (system)
   Genes: pepD
2. peptidoglycan LD-carboxypeptidase;muramoyltetrapeptide carboxypeptidase;L,D-carboxypeptidase, EC 3.4.17.13
   L-alanyl-gamma-D-glutamyl-meso-2,6-diaminopimeloyl-D-alanine + H2O -> D-alanine + L-alanyl-gamma-D-glutamyl-meso-diaminopimelate  (system)
   Genes: DB741_RS08620 or mepS
Subsystem: muropeptide degradation

1. glycerol kinase, EC 2.7.1.30
   ATP + glycerol <-> ADP + sn-glycerol 3-phosphate + H+  (system)
   Genes: glpK
Subsystem: glycerol degradation I

1. NADPH-dependent curcumin reductase
   curcumin + NADPH + H+ -> dihydrocurcumin + NADP+  (system)
   Genes: WP_035609979.1
   Evidence: PMID 21467222
2. NADPH-dependent dihydrocurcumin reductase
   dihydrocurcumin + NADPH + H+ -> tetrahydrocurcumin + NADP+  (system)
   Genes: WP_035609979.1
   Evidence: PMID 21467222
Subsystem: curcumin degradation

1. glutamate 5-kinase;gamma-glutamyl kinase, EC 2.7.2.11
   ATP + L-glutamate -> ADP + gamma-L-glutamyl 5-phosphate  (system)
   Genes: proB
2. glutamate-5-semialdehyde dehydrogenase;gamma-glutamyl phosphate reductase, EC 1.2.1.41
   gamma-L-glutamyl 5-phosphate + NADPH + H+ -> L-glutamate-5-semialdehyde + NADP+ + phosphate  (system)
   Genes: proA
Subsystem: L-Ndelta-acetylornithine biosynthesis

1. glutamate 5-kinase;gamma-glutamyl kinase, EC 2.7.2.11
   ATP + L-glutamate -> ADP + gamma-L-glutamyl 5-phosphate  (system)
   Genes: proB
2. glutamate-5-semialdehyde dehydrogenase;gamma-glutamyl phosphate reductase, EC 1.2.1.41
   gamma-L-glutamyl 5-phosphate + NADPH + H+ -> L-glutamate-5-semialdehyde + NADP+ + phosphate  (system)
   Genes: proA
Subsystem: L-ornithine biosynthesis II

1. glutamate dehydrogenase 1 (NADP-dependent);glutamate dehydrogenase 2 (NADP-dependent);glutamate dehydrogenase (NADP-dependent);L-glutamate:NADP+ oxidoreductase (deaminating), EC 1.4.1.4
   L-glutamate + NADP+ + H2O <-> 2-oxoglutarate + ammonium + NADPH + H+  (system)
   Genes: DB741_RS02785 or gltB or aegA or WP_015872897.1
2. glutamine synthetase;L-glutamine synthetase;cytosolic glutamine synthetase, EC 6.3.1.2
   ammonium + ATP + L-glutamate -> ADP + L-glutamine + H+ + phosphate  (system)
   Genes: glnA
Subsystem: nitrate reduction V (assimilatory)

1. glutamate dehydrogenase 1 (NADP-dependent);glutamate dehydrogenase 2 (NADP-dependent);glutamate dehydrogenase (NADP-dependent);L-glutamate:NADP+ oxidoreductase (deaminating), EC 1.4.1.4
   L-glutamate + NADP+ + H2O <-> 2-oxoglutarate + ammonium + NADPH + H+  (system)
   Genes: DB741_RS02785 or gltB or aegA or WP_015872897.1
2. glutamine synthetase;L-glutamine synthetase;cytosolic glutamine synthetase, EC 6.3.1.2
   ammonium + ATP + L-glutamate -> ADP + L-glutamine + H+ + phosphate  (system)
   Genes: glnA
Subsystem: nitrate reduction VI (assimilatory)

1. glutamate dehydrogenase 1 (NADP-dependent);glutamate dehydrogenase 2 (NADP-dependent);glutamate dehydrogenase (NADP-dependent);L-glutamate:NADP+ oxidoreductase (deaminating), EC 1.4.1.4
   L-glutamate + NADP+ + H2O <-> 2-oxoglutarate + ammonium + NADPH + H+  (system)
   Genes: DB741_RS02785 or gltB or aegA or WP_015872897.1
Subsystem: L-glutamate biosynthesis III

1. glutamate decarboxylase B;glutamate decarboxylase A, EC 4.1.1.15
   L-glutamate + H+ -> 4-aminobutanoate + CO2  (system)
   Genes: gad
Subsystem: L-glutamate degradation IX (via 4-aminobutanoate)

1. glutamate decarboxylase B;glutamate decarboxylase A, EC 4.1.1.15
   L-glutamate + H+ -> 4-aminobutanoate + CO2  (system)
   Genes: gad
Subsystem: GABA shunt

1. glutamate decarboxylase B;glutamate decarboxylase A, EC 4.1.1.15
   L-glutamate + H+ -> 4-aminobutanoate + CO2  (system)
   Genes: gad
Subsystem: L-glutamate degradation IV

1. gamma-glutamylcysteine synthetase;glutamatemdashcysteine ligase;glutamate-cysteine ligase;glutamate--cysteine ligase, EC 6.3.2.2
   ATP + L-cysteine + L-glutamate -> ADP + gamma-L-glutamyl-L-cysteine + H+ + phosphate  (system)
   Genes: gshA
Subsystem: ergothioneine biosynthesis I (bacteria)

1. gamma-glutamylcysteine synthetase;glutamatemdashcysteine ligase;glutamate-cysteine ligase;glutamate--cysteine ligase, EC 6.3.2.2
   ATP + L-cysteine + L-glutamate -> ADP + gamma-L-glutamyl-L-cysteine + H+ + phosphate  (system)
   Genes: gshA
Subsystem: homoglutathione biosynthesis

1. gamma-glutamylcysteine synthetase;glutamatemdashcysteine ligase;glutamate-cysteine ligase;glutamate--cysteine ligase, EC 6.3.2.2
   ATP + L-cysteine + L-glutamate -> ADP + gamma-L-glutamyl-L-cysteine + H+ + phosphate  (system)
   Genes: gshA
2. glutathione synthetase, EC 6.3.2.3
   ATP + glycine + gamma-L-glutamyl-L-cysteine -> ADP + glutathione + H+ + phosphate  (system)
   Genes: gshB
Subsystem: glutathione biosynthesis

1. glutathione reductase, EC 1.8.1.7
   NADPH + glutathione disulfide + H+ -> 2 glutathione + NADP+  (system)
   Genes: gorA
Subsystem: glutathione-peroxide redox reactions

1. glutamine synthetase;L-glutamine synthetase;cytosolic glutamine synthetase, EC 6.3.1.2
   ammonium + ATP + L-glutamate -> ADP + L-glutamine + H+ + phosphate  (system)
   Genes: glnA
Subsystem: ammonia assimilation cycle I

1. glutamine synthetase;L-glutamine synthetase;cytosolic glutamine synthetase, EC 6.3.1.2
   ammonium + ATP + L-glutamate -> ADP + L-glutamine + H+ + phosphate  (system)
   Genes: glnA
Subsystem: ammonia assimilation cycle II

1. glutamine synthetase;L-glutamine synthetase;cytosolic glutamine synthetase, EC 6.3.1.2
   ammonium + ATP + L-glutamate -> ADP + L-glutamine + H+ + phosphate  (system)
   Genes: glnA
Subsystem: L-glutamine biosynthesis I

1. glutamine synthetase;L-glutamine synthetase;cytosolic glutamine synthetase, EC 6.3.1.2
   ammonium + ATP + L-glutamate -> ADP + L-glutamine + H+ + phosphate  (system)
   Genes: glnA
Subsystem: nitrate reduction II (assimilatory)

1. glutaminase;glutaminase B, EC 3.5.1.38, 3.5.1.2
   L-glutamine + H2O -> ammonium + L-glutamate  (system)
   Genes: glsB or glsA or asnB
Subsystem: L-glutamine degradation I

1. D-glucuronate isomerase, EC 5.3.1.12
   aldehydo-D-glucuronate <-> (2S,3S,4S)-2,3,4,6-tetrahydroxy-5-oxohexanoate  (system)
   Genes: uxaC
2. beta-glucuronidase;beta-D-glucuronidase, EC 3.2.1.31
   Beta-D-Glucuronides + H2O -> Alcohols + Glucuronate  (system)
   Genes: uidA
Subsystem: beta-D-glucuronide and D-glucuronate degradation

1. molybdenum cofactor cytidylyltransferase, EC 2.7.7.76
   MoO2-molybdopterin cofactor + CTP + H+ -> cytidylyl molybdenum cofactor + diphosphate  (system)
   Genes: mocA
Subsystem: cytidylyl molybdenum cofactor biosynthesis

1. glucosamine 6-phosphate isomerase;glucosamine-6-phosphate deaminase, EC 3.5.99.6
   alpha-D-glucosamine 6-phosphate + H2O <-> ammonium + beta-D-fructofuranose 6-phosphate  (system)
   Genes: nagB
Subsystem: chitin degradation I (archaea)

1. glucosamine 6-phosphate isomerase;glucosamine-6-phosphate deaminase, EC 3.5.99.6
   alpha-D-glucosamine 6-phosphate + H2O <-> ammonium + beta-D-fructofuranose 6-phosphate  (system)
   Genes: nagB
2. N-acetylglucosamine-6-phosphate deacetylase, EC 3.5.1.25
   N-Acetyl-D-glucosamine 6-phosphate + H2O -> acetate + D-Glucosamine phosphate  (system)
   Genes: nagA
Subsystem: N-acetylglucosamine degradation I

1. D-gluconate kinase;gluconokinase, EC 2.7.1.12
   ATP + D-gluconate -> ADP + D-gluconate 6-phosphate + H+  (system)
   Genes: gntK
Subsystem: D-gluconate degradation

1. D-gluconate kinase;gluconokinase, EC 2.7.1.12
   ATP + D-gluconate -> ADP + D-gluconate 6-phosphate + H+  (system)
   Genes: gntK
Subsystem: L-idonate degradation

1. D-gluconate kinase;gluconokinase, EC 2.7.1.12
   ATP + D-gluconate -> ADP + D-gluconate 6-phosphate + H+  (system)
   Genes: gntK
Subsystem: sorbitol biosynthesis II

1. glucokinase;alpha-D-glucopyranose 6-kinase;ATP:D-glucose 6-phosphotransferase;hexokinase, EC 2.7.1.1, 2.7.1.2
   ATP + D-Glucose -> ADP + D-glucose-6-phosphate + H+  (system)
   Genes: glk or mlc or nagC
Subsystem: trehalose degradation II (cytosolic)

1. glucokinase;alpha-D-glucopyranose 6-kinase;ATP:D-glucose 6-phosphotransferase;hexokinase, EC 2.7.1.1, 2.7.1.2
   ATP + D-Glucose -> ADP + D-glucose-6-phosphate + H+  (system)
   Genes: glk or mlc or nagC
Subsystem: trehalose degradation IV

1. glucokinase;alpha-D-glucopyranose 6-kinase;ATP:D-glucose 6-phosphotransferase;hexokinase, EC 2.7.1.1, 2.7.1.2
   ATP + D-Glucose -> ADP + D-glucose-6-phosphate + H+  (system)
   Genes: glk or mlc or nagC
Subsystem: trehalose degradation I (low osmolarity)

1. glucokinase;alpha-D-glucopyranose 6-kinase;ATP:D-glucose 6-phosphotransferase;hexokinase, EC 2.7.1.1, 2.7.1.2
   ATP + D-Glucose -> ADP + D-glucose-6-phosphate + H+  (system)
   Genes: glk or mlc or nagC
2. phosphohexose isomerase;phosphoglucose isomerase;glucose-6-phosphate isomerase;Glucose-6-phosphate isomerase;glucose 6-phosphate isomerase, EC 5.3.1.9
   D-glucose-6-phosphate <-> beta-D-fructofuranose 6-phosphate  (system)
   Genes: pgi
Subsystem: sucrose degradation III (sucrose invertase)

1. glucokinase;alpha-D-glucopyranose 6-kinase;ATP:D-glucose 6-phosphotransferase;hexokinase, EC 2.7.1.1, 2.7.1.2
   ATP + D-Glucose -> ADP + D-glucose-6-phosphate + H+  (system)
   Genes: glk or mlc or nagC
2. phosphoglucomutase;alpha-phosphoglucomutase, EC 5.4.2.2
   alpha-D-glucopyranose 1-phosphate <-> D-glucose-6-phosphate  (system)
   Genes: pgm
Subsystem: trehalose degradation V

1. glucokinase;alpha-D-glucopyranose 6-kinase;ATP:D-glucose 6-phosphotransferase;hexokinase, EC 2.7.1.1, 2.7.1.2
   ATP + D-Glucose -> ADP + D-glucose-6-phosphate + H+  (system)
   Genes: glk or mlc or nagC
2. phosphoglucomutase;alpha-phosphoglucomutase, EC 5.4.2.2
   alpha-D-glucopyranose 1-phosphate <-> D-glucose-6-phosphate  (system)
   Genes: pgm
Subsystem: GDP-glucose biosynthesis

1. UTP-glucose-1-phosphate uridylyltransferase;UTP--glucose-1-phosphate uridylyltransferase;UDP-glucose pyrophosphorylase;UTPmdashglucose-1-phosphate uridylyltransferase;UTP:glucose-1-phosphate uridylyltransferase;UDP-galactose/glucose pyrophosphorylase;UDP-D-glucose pyrophosphorylase, EC 2.7.7.64, 2.7.7.9
   alpha-D-glucopyranose 1-phosphate + H+ + UTP <-> UDP-alpha-D-glucose + diphosphate  (system)
   Genes: DB741_RS06005 or galU
   Evidence: PMID 16829585
2. phosphoglucomutase;alpha-phosphoglucomutase, EC 5.4.2.2
   alpha-D-glucopyranose 1-phosphate <-> D-glucose-6-phosphate  (system)
   Genes: pgm
Subsystem: UDP-alpha-D-glucose biosynthesis I

1. ADP-glucose pyrophosphorylase;glucose 1-phosphate adenylyltransferase;glucose-1-phosphate adenylyltransferase, EC 2.7.7.27
   ATP + alpha-D-glucopyranose 1-phosphate + H+ -> ADP-alpha-D-glucose + diphosphate  (system)
   Genes: glgC or glgC
2. phosphoglucomutase;alpha-phosphoglucomutase, EC 5.4.2.2
   alpha-D-glucopyranose 1-phosphate <-> D-glucose-6-phosphate  (system)
   Genes: pgm
Subsystem: glycogen biosynthesis I (from ADP-D-Glucose)

1. glucose-6-phosphate dehydrogenase;glucose-6-phosphate 1-dehydrogenase;NADP+-dependent glucose-6-phosphate dehydrogenase, EC 1.1.1.49
   D-glucose-6-phosphate + NADP+ -> 6-phospho D-glucono-1,5-lactone + NADPH + H+  (system)
   Genes: zwf
Subsystem: superpathway of glycolysis and the Entner-Doudoroff pathway

1. glucose-6-phosphate dehydrogenase;glucose-6-phosphate 1-dehydrogenase;NADP+-dependent glucose-6-phosphate dehydrogenase, EC 1.1.1.49
   D-glucose-6-phosphate + NADP+ -> 6-phospho D-glucono-1,5-lactone + NADPH + H+  (system)
   Genes: zwf
2. phosphohexose isomerase;phosphoglucose isomerase;glucose-6-phosphate isomerase;Glucose-6-phosphate isomerase;glucose 6-phosphate isomerase, EC 5.3.1.9
   D-glucose-6-phosphate <-> beta-D-fructofuranose 6-phosphate  (system)
   Genes: pgi
Subsystem: formaldehyde oxidation I

1. glucose-6-phosphate dehydrogenase;glucose-6-phosphate 1-dehydrogenase;NADP+-dependent glucose-6-phosphate dehydrogenase, EC 1.1.1.49
   D-glucose-6-phosphate + NADP+ -> 6-phospho D-glucono-1,5-lactone + NADPH + H+  (system)
   Genes: zwf
2. 6-phosphogluconate dehydrogenase, decarboxylating;6-phosphogluconate dehydrogenase (decarboxylating), EC 1.1.1.44
   D-gluconate 6-phosphate + NADP+ -> CO2 + NADPH + D-ribulose 5-phosphate  (system)
   Genes: gndA
Subsystem: pentose phosphate pathway (oxidative branch) I

1. undecaprenyl-phosphate N-acetylglucosaminyl 1-phosphate transferase;UDP-N-acetylglucosaminemdashundecaprenyl-phosphate N-acetylglucosaminephosphotransferase, EC 2.7.8.33
   di-trans,octa-cis-undecaprenyl phosphate + UDP-N-acetyl-alpha-D-glucosamine -> N-acetyl-alpha-D-glucosaminyldiphospho-ditrans,octacis-undecaprenol + UMP  (system)
   Genes: wecA
Subsystem: Escherichia coli serotype O9a O-antigen biosynthesis

1. undecaprenyl-phosphate N-acetylglucosaminyl 1-phosphate transferase;UDP-N-acetylglucosaminemdashundecaprenyl-phosphate N-acetylglucosaminephosphotransferase, EC 2.7.8.33
   di-trans,octa-cis-undecaprenyl phosphate + UDP-N-acetyl-alpha-D-glucosamine -> N-acetyl-alpha-D-glucosaminyldiphospho-ditrans,octacis-undecaprenol + UMP  (system)
   Genes: wecA
2. UDP-N-acetylglucosamine 2-epimerase;UDP-N-acetyl glucosamine 2-epimerase, EC 5.1.3.14
   UDP-N-acetyl-alpha-D-glucosamine <-> UDP-N-acetyl-alpha-D-mannosamine  (system)
   Genes: wecB
Subsystem: poly(3-O-beta-D-glucopyranosyl-N-acetylgalactosamine 1-phosphate) wall teichoic acid biosynthesis

1. undecaprenyl-phosphate N-acetylglucosaminyl 1-phosphate transferase;UDP-N-acetylglucosaminemdashundecaprenyl-phosphate N-acetylglucosaminephosphotransferase, EC 2.7.8.33
   di-trans,octa-cis-undecaprenyl phosphate + UDP-N-acetyl-alpha-D-glucosamine -> N-acetyl-alpha-D-glucosaminyldiphospho-ditrans,octacis-undecaprenol + UMP  (system)
   Genes: wecA
2. UDP-N-acetylglucosamine 2-epimerase;UDP-N-acetyl glucosamine 2-epimerase, EC 5.1.3.14
   UDP-N-acetyl-alpha-D-glucosamine <-> UDP-N-acetyl-alpha-D-mannosamine  (system)
   Genes: wecB
Subsystem: poly(ribitol phosphate) wall teichoic acid biosynthesis I (B. subtilis)